KBase model GCF_000027345.1: Citrate cycle (TCA cycle)
Organism: Mycoplasmoides pneumoniae M129
3 reactions.
The model file names no subsystems; reactions are grouped by the subsystem or pathway that their identifiers have in BiGG, VMH, KEGG or MetaCyc, so a group may be only a fragment of its pathway.

1. Pyruvate:carbon-dioxide ligase (ADP-forming), EC 6.4.1.1
   ATP + Pyruvate + H2CO3 => ADP + Phosphate + Oxaloacetate + H+  (cytosol)

2. acetyl-CoA:oxaloacetate C-acetyltransferase [(pro-S)-carboxymethyl-forming, ADP-phosphorylating], EC 2.3.3.8
   ADP + Phosphate + Acetyl-CoA + Oxaloacetate => ATP + CoA + Citrate  (cytosol)

3. Isocitrate:NAD+ oxidoreductase (decarboxylating), EC 1.1.1.286, 1.1.1.41
   NAD + Isocitrate => NADH + CO2 + 2-Oxoglutarate  (cytosol)